One subsystem of AGORA2 Escherichia coli EC4437, a genome-scale metabolic model of Escherichia coli EC4437, version 2.01: 9 reactions and 15 genes.

1. 3, 4-Dihydroxyphenylethyleneglycol:NAD+ Oxidoreductase, EC 1.1.1.1
   3,4-Dihydroxymandelaldehyde + proton + Nicotinamide adenine dinucleotide - reduced <=> 3,4-Dihydroxyphenylethyleneglycol + Nicotinamide adenine dinucleotide  (cytosol)
   Genes: ECEC4437_RS00200 or ECEC4437_RS16640 or ECEC4437_RS22580 or ECEC4437_RS03815 or ECEC4437_RS15330

2. Gentisate:oxygen 1,2-oxidoreductase (decyclizing)
   2,5-dihydroxybenzoate + O2 <=> proton + Maleylpyruvate  (cytosol)
   Genes: WP_000131688.1 or ECEC4437_RS11240

3. 3-Maleylpyruvate cis-trans-isomerase
   Maleylpyruvate <=> 3-Fumarylpyruvate  (cytosol)
   Genes: WP_000861334.1

4. Arogenate dehydrogenase (NAD+), EC 1.3.1.43
   L-Arogenate + Nicotinamide adenine dinucleotide <=> Carbon dioxide + Nicotinamide adenine dinucleotide - reduced + L-tyrosine  (cytosol)
   Genes: 1005533.3.3504_10_23.peg

5. 2-iminoacetate synthase
   S-Adenosyl-L-methionine + Nicotinamide adenine dinucleotide phosphate - reduced + L-tyrosine <=> 5-Deoxyadenosine + proton + Iminoglycine + L-methionine + Nicotinamide adenine dinucleotide phosphate + p-Cresol  (cytosol)
   Genes: 1005533.3.5023.peg

6. Tyrosine Transaminase, EC 2.6.1.1, 2.6.1.5, 2.6.1.57, 2.6.1.9
   2-Oxoglutarate + L-tyrosine <=> 3-(4-hydroxyphenyl)pyruvate + L-glutamate  (cytosol)
   Genes: 1005533.3.1241_16_21.peg or 1005533.3.1241_16_21.peg or 1005533.3.2754_20.peg or 1005533.3.5107_16.peg

7. 4-Hydroxyphenylpyruvate:oxygen oxidoreductase (decarboxylating)
   2 3-(4-hydroxyphenyl)pyruvate + O2 => 2 4-hydroxyphenylacetate + 2 Carbon dioxide  (cytosol)
   Genes: WP_000815358.1

8. prephenate dehydrogenase, EC 1.3.1.12
   Nicotinamide adenine dinucleotide + Prephenate => 3-(4-hydroxyphenyl)pyruvate + Carbon dioxide + Nicotinamide adenine dinucleotide - reduced  (cytosol)
   Genes: 1005533.3.3504_10_23.peg

9. PrephenateNADP+ oxidoreductase(decarboxylating), EC 1.3.1.13
   Nicotinamide adenine dinucleotide phosphate + Prephenate => 3-(4-hydroxyphenyl)pyruvate + Carbon dioxide + Nicotinamide adenine dinucleotide phosphate - reduced  (cytosol)
   Genes: ECEC4437_RS08705

Subsystem: Tyrosine metabolism